# Starch and Sucrose Metabolism (SMP0449056)

Organism: Pantoea agglomerans IG1
Category: Metabolite Pathway / Metabolic
Propagated by homology from SMP0000958

## Summary
The metabolism of starch and sucrose begins with D-fructose interacting with a D-glucose in a reversible reaction through a maltodextrin glucosidase resulting in a water molecule and a sucrose. D-fructose is phosphorylated through an ATP driven fructokinase resulting in the release of an ADP, a hydrogen ion and a Beta-D-fructofuranose 6-phosphate. This compound can also be introduced into the cytoplasm through either a mannose PTS permease or a hexose-6-phosphate:phosphate antiporter. The Beta-D-fructofuranose 6-phosphate is isomerized through a phosphoglucose isomerase resulting in a Beta-D-glucose 6-phosphate. This compound can also be incorporated by glucose PTS permease or a hexose-6-phosphate:phosphate antiporter. The beta-D-glucose 6 phosphate can also be produced by a D-glucose being phosphorylated by an ATP-driven glucokinase resulting in a ADP, a hydrogen ion and a Beta-D-glucose 6 phosphate. The beta-D-glucose can produce alpha-D-glucose-1-phosphate by two methods: 1.-Beta-D-glucose is isomerized into an alpha-D-Glucose 6-phosphate and then interacts in a reversible reaction through a phosphoglucomutase-1 resulting in a alpha-D-glucose-1-phosphate. 2.-Beta-D-glucose interacts with a putative beta-phosphoglucomutase resulting in a Beta-D-glucose 1-phosphate. Beta-D-glucose 1-phosphate can be incorporated into the cytoplasm through a glucose PTS permease. This compound is then isomerized into a Alpha-D-glucose-1-phosphate The beta-D-glucose can cycle back into a D-fructose by first interacting with D-fructose in a reversible reaction through a Polypeptide: predicted glucosyltransferase resulting in the release of a phosphate and a sucrose. The sucrose then interacts in a reversible reaction with a water molecule through a maltodextrin glucosidase resulting in a D-glucose and a D-fructose. Alpha-D-glucose-1-phosphate can produce glycogen in by two different sets of reactions: 1.-Alpha-D-glucose-1-phosphate interacts with a hydrogen ion and an ATP through a glucose-1-phosphate adenylyltransferase resulting in a pyrophosphate and an ADP-glucose. The ADP-glucose then interacts with an amylose through a glycogen synthase resulting in the release of an ADP and an Amylose. The amylose then interacts with 1,4-α-glucan branching enzyme resulting in glycogen 2.- Alpha-D-glucose-1-phosphate interacts with amylose through a maltodextrin phosphorylase resulting in a phosphate and a glycogen. Alpha-D-glucose-1-phosphate can also interacts with UDP-galactose through a galactose-1-phosphate uridylyltransferase resulting in a galactose 1-phosphate and a Uridine diphosphate glucose. The UDP-glucose then interacts with an alpha-D-glucose 6-phosphate through a trehalose-6-phosphate synthase resulting in a uridine 5'-diphosphate, a hydrogen ion and a Trehalose 6- phosphate. The latter compound can also be incorporated into the cytoplasm through a trehalose PTS permease. Trehalose interacts with a water molecule through a trehalose-6-phosphate phosphatase resulting in the release of a phosphate and an alpha,alpha-trehalose.The alpha,alpha-trehalose can also be obtained from glycogen being metabolized through a glycogen debranching enzyme resulting in a the alpha, alpha-trehalose. This compound ca then be hydrated through a cytoplasmic trehalase resulting in the release of an alpha-D-glucose and a beta-d-glucose. Alpha-D-glucose-1-phosphate can be metabolized to produce dTDP-Beta-L-rhamnose. This happens by Alpha-D-glucose-1-phosphate reacting with a dTTP and a hydrogen ion through a dTDP-glucose pyrophosphorylase resulting in the release of a pyrophosphate and a dTDP-alpha-D-glucose. This coumpound in turn reacts with a dTDP-glucose 4,6-dehydratase resulting in the release of a water molecule and a dTDP-4-dehydro-6-deoxy-alpha-D-glucopyranose. The latter compound reacts with a dTDP-4-dehydrorhamnose 3,5-epimerase resulting in the release of a dTDP-4-dehydro-beta-L-rhamnose. This compound in turn gets metabolized by a NADPH dependent dTDP-4-dehydrorhamnose reductase resulting in a release of a NADP and a dTDP-beta-L-rhamnose Glycogen is then metabolized by reacting with a phosphate through a glycogen phosphorylase resulting in a alpha-D-glucose-1-phosphate and a dextrin. The dextrin is then hydrated through a glycogen phosphorylase-limit dextrin α-1,6-glucohydrolase resulting in the release of a debranched limit dextrin and a maltotetraose. This compound can also be incorporated into the cytoplasm through a maltose ABC transporter. The maltotetraose interacts with a phosphate through a maltodextrin phosphorylase releasing a alpha-D-glucose-1-phosphate and a maltotriose. The maltotriose can also be incorporated through a maltose ABC transporter. The maltotriose can then interact with water through a maltodextrin glucosidase resulting in a D-glucose and a D-maltose. D-maltose can also be incorporated through a maltose ABC transporter The D-maltose can then interact with a maltotriose through a amylomaltase resulting in a maltotetraose and a D-glucose. The D-glucose is then phosphorylated through an ATP driven glucokinase resulting in a hydrogen ion, an ADP and a Beta-D-glucose 6-phosphate